One subsystem of AGORA2 Proteus mirabilis WGLW4, a genome-scale metabolic model of Proteus mirabilis WGLW4, version 2.01: 13 reactions and 14 genes.
Reactions are grouped by the subsystem they have in other AGORA2 strains.

1. 3,4-Dihydroxy-2-butanone-4-phosphate synthase, EC 4.1.99.12
   D-ribulose 5-phosphate(2-) → 3,4-dihydroxy-2-butanone 4-phosphate + Formate + proton  (cytoplasm)
   Genes: 1125693.3.764_6.peg

2. riboflavin synthase, EC 2.5.1.9
   4-(1-D-Ribitylamino)-5-aminouracil + 3,4-dihydroxy-2-butanone 4-phosphate → 6,7-Dimethyl-8-(1-D-ribityl)lumazine + 2 Water + hydrogenphosphate  (cytoplasm)
   Genes: 1125693.3.3094_8.peg

3. riboflavin synthase, EC 2.5.1.9
   2 6,7-Dimethyl-8-(1-D-ribityl)lumazine → 4-(1-D-Ribitylamino)-5-aminouracil + Riboflavin  (cytoplasm)
   Genes: 1125693.3.1795_10.peg

4. Riboflavin Kinase, EC 2.7.1.26
   ATP + Riboflavin → ADP + FMN + proton  (cytoplasm)
   Genes: 1125693.3.3161_17_19.peg

5. FMN Adenylyltransferase, EC 2.7.7.2
   ATP + FMN + proton → Flavin adenine dinucleotide oxidized + Diphosphate  (cytoplasm)
   Genes: 1125693.3.3161_17_19.peg

6. diaminohydroxyphosphoribosylaminopryrimidine deaminase (25drapp), EC 3.5.4.26
   2,5-Diamino-6-(ribosylamino)-4-(3H)-pyrimidinone 5-phosphate + Water + proton → 5-Amino-6-(5-phosphoribosylamino)uracil + Ammonium  (cytoplasm)
   Genes: 1125693.3.3095_2_5.peg

7. 5-amino-6-(5-phosphoribosylamino)uracil reductase, EC 1.1.1.193
   5-Amino-6-(5-phosphoribosylamino)uracil + proton + Nicotinamide adenine dinucleotide phosphate - reduced → 5-Amino-6-(5-phosphoribitylamino)uracil + Nicotinamide adenine dinucleotide phosphate  (cytoplasm)
   Genes: 1125693.3.3095_2_5.peg

8. pyrimidine phosphatase, EC 3.1.3.-
   5-Amino-6-(5-phosphoribitylamino)uracil + Water → 4-(1-D-Ribitylamino)-5-aminouracil + hydrogenphosphate  (cytoplasm)

9. Ferroxidase, EC 1.16.3.1
   4 Fe2+ + 4 proton + O2 → 4 Fe3+ + 2 Water  (cytoplasm)
   Genes: HMPREF1310_RS06725 or HMPREF1310_RS12720

10. GTP cyclohydrolase II, EC 3.5.4.25
   GTP + 3 Water → 2,5-Diamino-6-hydroxy-4-(5-phosphoribosylamino)-pyrimidine + Formate + 2 proton + Diphosphate  (cytoplasm)
   Genes: 1125693.3.1879.peg

11. diaminohydroxyphosphoribosylaminopyrimidine deaminase, EC 3.5.4.26
   2,5-Diamino-6-hydroxy-4-(5-phosphoribosylamino)-pyrimidine + Water + proton → 5-Amino-6-(5-phosphoribosylamino)uracil + Ammonium  (cytoplasm)
   Genes: HMPREF1310_RS15440 and HMPREF1310_RS15440

12. GTP diphosphokinase, EC 2.7.6.5
   ATP + GTP → AMP + Guanosine 3-diphosphate 5-triphosphate + proton  (cytoplasm)
   Genes: HMPREF1310_RS14810 or HMPREF1310_RS02120

13. 5-Nucleotidase (dTMP), EC 3.1.3.35, 3.1.3.5, 3.1.3.89
   Water + NMN → hydrogenphosphate + N-Ribosylnicotinamide  (cytoplasm)
   Genes: HMPREF1310_RS04735 or HMPREF1310_RS15580 or HMPREF1310_RS12245

Subsystem: Vitamin B2 metabolism